# De Novo Triacylglycerol Biosynthesis TG(18:1(9Z)/18:3(6Z,9Z,12Z)/20:0) (SMP0066419, PW067429)

Organism: Mus musculus
Category: Metabolite Pathway / Metabolic

## Summary
A triglyceride (TG, triacylglycerol, TAG, or triacylglyceride) is an ester derived from glycerol and three fatty acids. Triglycerides are the main constituents of body fat in humans and other animals, as well as vegetable fat. They are also present in the blood to enable the bidirectional transference of adipose fat and blood glucose from the liver, and are a major component of human skin oils (Wikipedia). De novo biosynthesis of triglycerides is also known as the phosphatidic acid pathway, and it is mainly associated with the liver and adipose tissue. All membrane-localized enzymes are coloured dark green in the image. First, dihydroxyacetone phosphate (or glycerone phosphate) from glycolysis is used by the cytosolic enzyme glycerol-3-phosphate dehydrogenase [NAD(+)] to synthesize sn-glycerol 3-phosphate. Second, the mitochondrial outer membrane enzyme glycerol-3-phosphate acyltransferase esterifies an acyl-group to the sn-1 position of sn-glycerol 3-phosphate to form 1-acyl-sn-glycerol 3-phosphate (lysophosphatidic acid or LPA). The next three steps are localized to the endoplasmic reticulum membrane. The enzyme 1-acyl-sn-glycerol-3-phosphate acyltransferase converts LPA into phosphatidic acid (1,2-diacyl-sn-glycerol 3-phosphate) by esterifying an acyl-group to the sn-2 position of the glycerol backbone. Next, magnesium-dependent phosphatidate phosphatase catalyzes the conversion of phosphatidic acid into diacylglycerol. Last, the enzyme diacylglycerol O-acyltransferase synthesizes triacylglycerol from diacylglycerol and a fatty acyl-CoA.

## Proteins
Diacylglycerol O-acyltransferase 1 (Dgat1, Q9Z2A7); Glycerol-3-phosphate acyltransferase 1, mitochondrial (Gpam, Q61586); Phosphatidate phosphatase LPIN1 (Lpin1, Q91ZP3); 1-acyl-sn-glycerol-3-phosphate acyltransferase beta (Agpat2, Q8K3K7); Glycerol-3-phosphate dehydrogenase [NAD(+)], cytoplasmic (Gpd1, P13707)

## Metabolites
Coenzyme A; DG(18:1(9Z)/18:3(6Z,9Z,12Z)/0:0); Dihydroxyacetone phosphate; Eicosanoyl-CoA; Glycerol 3-phosphate; Hydrogen Ion; LPA(18:1(9Z)/0:0); NAD; NADH; Oleoyl-CoA; PA(18:1(9Z)/18:3(6Z,9Z,12Z)); Phosphate; TG(18:1(9Z)/18:3(6Z,9Z,12Z)/20:0); Water; gamma-Linolenoyl-CoA

## Reactions and transport
1. NADH + Dihydroxyacetone phosphate + Hydrogen Ion => NAD + Glycerol 3-phosphate; catalyst: Glycerol-3-phosphate dehydrogenase [NAD(+)], cytoplasmic (Gpd1)
2. Oleoyl-CoA + Glycerol 3-phosphate => Coenzyme A + LPA(18:1(9Z)/0:0); catalyst: Glycerol-3-phosphate acyltransferase 1, mitochondrial (Gpam)
3. Transport: LPA(18:1(9Z)/0:0) [Mitochondrial Outer Membrane] => LPA(18:1(9Z)/0:0) [Endoplasmic Reticulum Membrane]
4. LPA(18:1(9Z)/0:0) + gamma-Linolenoyl-CoA => Coenzyme A + PA(18:1(9Z)/18:3(6Z,9Z,12Z)); catalyst: 1-acyl-sn-glycerol-3-phosphate acyltransferase beta (Agpat2)
5. Water + PA(18:1(9Z)/18:3(6Z,9Z,12Z)) => DG(18:1(9Z)/18:3(6Z,9Z,12Z)/0:0) + Phosphate; catalyst: Phosphatidate phosphatase LPIN1 (Lpin1)
6. Eicosanoyl-CoA + DG(18:1(9Z)/18:3(6Z,9Z,12Z)/0:0) => Coenzyme A + TG(18:1(9Z)/18:3(6Z,9Z,12Z)/20:0); catalyst: Diacylglycerol O-acyltransferase 1 (Dgat1)

## Linked pathways
Glycolysis via Dihydroxyacetone phosphate

## References
PMID 8944226, PMID 3027100, PMID 3755721, PMID 3015943, PMID 11792863, PMID 11138012, PMID 16141072